Biosynthesis of unsaturated fatty acids in an organism or community that the file does not name
Subsystem of model_Cauris2020 (icakin/Candidas), a genome-scale metabolic model of an organism or community that the file does not name. It holds 17 reactions and 15 genes.

1. Palmitoyl-CoA + 2 Ferrocytochrome b5 + Oxygen + 2 H+ <=> Palmitoleoyl-CoA + 2 Ferricytochrome b5 + 2 H2O (R12173__cyto), EC 1.14.19.1
   C00007_Oxygen + 2 C00080_H+ + C00154_Palmitoyl-CoA + 2 C00999_Ferrocytochrome b5 ⇌ C21072_Palmitoleoyl-CoA + 2 C00996_Ferricytochrome b5 + 2 C00001  (cytoplasmic)
   Genes: CJI97_003685 or CJI97_002853

2. Palmitoyl-CoA + H2O <=> CoA + Hexadecanoic acid (R01274__cyto), EC 3.1.2.22, 3.1.2.2
   C00154_Palmitoyl-CoA + C00001 ⇌ C00010_CoA + C00249_Hexadecanoic acid  (cytoplasmic)
   Genes: CJI97_003208

3. (4Z,7Z,10Z,13Z,16Z)-Docosapentaenoyl-CoA + Acetyl-CoA <=> CoA + (6Z,9Z,12Z,15Z,18Z)-3-Oxotetracosapentaenoyl-CoA (R07953__cyto), EC 2.3.1.176, 2.3.1.16
   C00024_Acetyl-CoA + C16173_(4Z,7Z,10Z,13Z,16Z)-Docosapentaenoyl-CoA ⇌ C00010_CoA + C16389_(6Z,9Z,12Z,15Z,18Z)-3-Oxotetracosapentaenoyl-CoA  (cytoplasmic)
   Genes: CJI97_001120

4. Malonyl-CoA + Palmitoyl-CoA <=> 3-Oxostearoyl-CoA + CoA + CO2 (R07758__cyto), EC 2.3.1.199
   C00154_Palmitoyl-CoA + C00083_Malonyl-CoA ⇌ C00010_CoA + C16216_3-Oxostearoyl-CoA + C00011  (cytoplasmic)
   Genes: CJI97_000512 or CJI97_004080

5. (9Z,12Z,15Z)-Octadecatrienoyl-CoA + H2O <=> CoA + (9Z,12Z,15Z)-Octadecatrienoic acid (R08178__cyto), EC 3.1.2.2
   C16162_(9Z,12Z,15Z)-Octadecatrienoyl-CoA + C00001 ⇌ C06427_(9Z,12Z,15Z)-Octadecatrienoic acid + C00010_CoA  (cytoplasmic)

6. Oleoyl-CoA + H2O <=> CoA + (9Z)-Octadecenoic acid (R08176__cyto), EC 3.1.2.2
   C00510_Oleoyl-CoA + C00001 ⇌ C00010_CoA + C00712_(9Z)-Octadecenoic acid  (cytoplasmic)

7. (4Z,7Z,10Z,13Z,16Z,19Z)-Docosahexaenoyl-CoA + Acetyl-CoA <=> CoA + (6Z,9Z,12Z,15Z,18Z,21Z)-3-Oxotetracosahexaenoyl-CoA (R07937__cyto), EC 2.3.1.176, 2.3.1.16
   C00024_Acetyl-CoA + C16169_(4Z,7Z,10Z,13Z,16Z,19Z)-Docosahexaenoyl-CoA ⇌ C00010_CoA + C16376_(6Z,9Z,12Z,15Z,18Z,21Z)-3-Oxotetracosahexaenoyl-CoA  (cytoplasmic)
   Genes: CJI97_001120

8. 3-Oxostearoyl-CoA + NADPH + H+ <=> 3-Hydroxyoctadecanoyl-CoA + NADP+ (R07759__cyto), EC 1.1.1.330
   C00005_NADPH + C16216_3-Oxostearoyl-CoA + C00080_H+ ⇌ C16217_3-Hydroxyoctadecanoyl-CoA + C00006_NADP+  (cytoplasmic)
   Genes: CJI97_002045

9. (2E)-Octadecenoyl-CoA + NADPH + H+ <=> Stearoyl-CoA + NADP+ (R07761__cyto), EC 1.3.1.93
   C00005_NADPH + C16218_(2E)-Octadecenoyl-CoA + C00080_H+ ⇌ C00412_Stearoyl-CoA + C00006_NADP+  (cytoplasmic)
   Genes: CJI97_003042

10. Stearoyl-CoA + 2 Ferrocytochrome b5 + Oxygen + 2 H+ <=> Oleoyl-CoA + 2 Ferricytochrome b5 + 2 H2O (R02222__cyto), EC 1.14.19.1
   C00412_Stearoyl-CoA + C00007_Oxygen + 2 C00080_H+ + 2 C00999_Ferrocytochrome b5 ⇌ 2 C00996_Ferricytochrome b5 + C00510_Oleoyl-CoA + 2 C00001  (cytoplasmic)
   Genes: CJI97_002853 or CJI97_003685

11. 3-Hydroxyoctadecanoyl-CoA <=> (2E)-Octadecenoyl-CoA + H2O (R07760__cyto), EC 4.2.1.134
   C16217_3-Hydroxyoctadecanoyl-CoA ⇌ C16218_(2E)-Octadecenoyl-CoA + C00001  (cytoplasmic)
   Genes: CJI97_004909 or CJI97_004910

12. Linoleoyl-CoA + 2 Ferrocytochrome b5 + Oxygen + 2 H+ <=> (9Z,12Z,15Z)-Octadecatrienoyl-CoA + 2 Ferricytochrome b5 + 2 H2O (R12205__cyto)
   C00007_Oxygen + C02050_Linoleoyl-CoA + 2 C00080_H+ + 2 C00999_Ferrocytochrome b5 ⇌ C16162_(9Z,12Z,15Z)-Octadecatrienoyl-CoA + 2 C00996_Ferricytochrome b5 + 2 C00001  (cytoplasmic)

13. Oxygen + Oleoyl-CoA + 2 H+ + 2 Ferrocytochrome b5 <=> 2 H2O + Linoleoyl-CoA + 2 Ferricytochrome b5 (R11043__cyto), EC 1.14.19.6
   C00007_Oxygen + 2 C00080_H+ + C00510_Oleoyl-CoA + 2 C00999_Ferrocytochrome b5 ⇌ 2 C00996_Ferricytochrome b5 + C02050_Linoleoyl-CoA + 2 C00001  (cytoplasmic)
   Genes: CJI97_004862

14. (3R,6Z,9Z,12Z,15Z,18Z,21Z)-3-Hydroxytetracosahexaenoyl-CoA <=> (2E,6Z,9Z,12Z,15Z,18Z,21Z)-Tetracosaheptaenoyl-CoA + H2O (R07935__cyto)
   C16375_(3R,6Z,9Z,12Z,15Z,18Z,21Z)-3-Hydroxytetracosahexaenoyl-CoA ⇌ C16374_(2E,6Z,9Z,12Z,15Z,18Z,21Z)-Tetracosaheptaenoyl-CoA + C00001  (cytoplasmic)

15. (6Z,9Z,12Z,15Z,18Z,21Z)-Tetracosahexaenoyl-CoA + Oxygen <=> (2E,6Z,9Z,12Z,15Z,18Z,21Z)-Tetracosaheptaenoyl-CoA + Hydrogen peroxide (R07934__cyto), EC 1.3.3.6
   C00007_Oxygen + C16168_(6Z,9Z,12Z,15Z,18Z,21Z)-Tetracosahexaenoyl-CoA ⇌ C00027_Hydrogen peroxide + C16374_(2E,6Z,9Z,12Z,15Z,18Z,21Z)-Tetracosaheptaenoyl-CoA  (cytoplasmic)
   Genes: CJI97_002401 or CJI97_003701 or CJI97_002402

16. (6Z,9Z,12Z,15Z,18Z)-Tetracosapentaenoyl-CoA + Oxygen <=> (2E,6Z,9Z,12Z,15Z,18Z)-Tetracosahexaenoyl-CoA + Hydrogen peroxide (R07950__cyto)
   C00007_Oxygen + C16172_(6Z,9Z,12Z,15Z,18Z)-Tetracosapentaenoyl-CoA ⇌ C00027_Hydrogen peroxide + C16387_(2E,6Z,9Z,12Z,15Z,18Z)-Tetracosahexaenoyl-CoA  (cytoplasmic)

17. (3R,6Z,9Z,12Z,15Z,18Z)-3-Hydroxytetracosapentaenoyl-CoA <=> (2E,6Z,9Z,12Z,15Z,18Z)-Tetracosahexaenoyl-CoA + H2O (R07951__pero), EC 4.2.1.119
   C16388_(3R,6Z,9Z,12Z,15Z,18Z)-3-Hydroxytetracosapentaenoyl-CoA ⇌ C16387_(2E,6Z,9Z,12Z,15Z,18Z)-Tetracosahexaenoyl-CoA + C00001  (peroxisome)
   Genes: CJI97_002903

Genes: CJI97_003208, CJI97_003685, CJI97_002853, CJI97_002903, CJI97_001120, CJI97_004909, CJI97_004910, CJI97_003042, CJI97_002045, CJI97_000512, CJI97_004080, CJI97_004862, CJI97_002401, CJI97_003701, CJI97_002402